Organism: Homo sapiens
Category: Metabolic

Summary
A triglyceride (TG, triacylglycerol, TAG, or triacylglyceride) is an ester derived from glycerol and three fatty acids. Triglycerides are the main constituents of body fat in humans and other animals, as well as vegetable fat. They are also present in the blood to enable the bidirectional transference of adipose fat and blood glucose from the liver, and are a major component of human skin oils. (Wikipedia) De novo biosynthesis of triglycerides is also known as the phosphatidic acid pathway, and it is mainly associated with the liver and adipose tissue. All membrane-localized enzymes are coloured dark green in the image. First, dihydroxyacetone phosphate (or glycerone phosphate) from glycolysis is used by the cytosolic enzyme glycerol-3-phosphate dehydrogenase [NAD(+)] to synthesize sn-glycerol 3-phosphate. Second, the mitochondrial outer membrane enzyme glycerol-3-phosphate acyltransferase esterifies an acyl-group to the sn-1 position of sn-glycerol 3-phosphate to form 1-acyl-sn-glycerol 3-phosphate (lysophosphatidic acid or LPA). The next three steps are localized to the endoplasmic reticulum membrane. The enzyme 1-acyl-sn-glycerol-3-phosphate acyltransferase converts LPA into phosphatidic acid (1,2-diacyl-sn-glycerol 3-phosphate) by esterifying an acyl-group to the sn-2 position of the glycerol backbone. Next, magnesium-dependent phosphatidate phosphatase catalyzes the conversion of phosphatidic acid into diacylglycerol. Last, the enzyme diacylglycerol O-acyltransferase synthesizes triacylglycerol from diacylglycerol and a fatty acyl-CoA.

Steps
1. NADH + Dihydroxyacetone phosphate + Hydrogen Ion => NAD + Glycerol 3-phosphate; catalysed by Glycerol-3-phosphate dehydrogenase [NAD(+)], cytoplasmic (GPD1)
2. Docosanoyl-CoA + Glycerol 3-phosphate => Coenzyme A + LPA(22:0/0:0); catalysed by Glycerol-3-phosphate acyltransferase 1, mitochondrial (GPAM)
3. Heptadecanoyl-CoA + LPA(22:0/0:0) => Coenzyme A + PA(22:0/17:0); catalysed by 1-acyl-sn-glycerol-3-phosphate acyltransferase alpha (AGPAT1)
4. Water + PA(22:0/17:0) => Phosphate + DG(22:0/17:0/0:0); catalysed by Phosphatidate phosphatase LPIN1 (LPIN1)
5. Isohexadecanoyl-CoA + DG(22:0/17:0/0:0) => Coenzyme A + TG(22:0/17:0/i-16:0); catalysed by Diacylglycerol O-acyltransferase 1 (DGAT1)

Linked pathways
Glycolysis via Dihydroxyacetone phosphate

Proteins
Glycerol-3-phosphate acyltransferase 1, mitochondrial (GPAM, Q9HCL2); Glycerol-3-phosphate dehydrogenase [NAD(+)], cytoplasmic (GPD1, P21695); 1-acyl-sn-glycerol-3-phosphate acyltransferase alpha (AGPAT1, Q99943); Diacylglycerol O-acyltransferase 1 (DGAT1, O75907); Phosphatidate phosphatase LPIN1 (LPIN1, Q14693)

Metabolites
Coenzyme A; DG(22:0/17:0/0:0); Dihydroxyacetone phosphate; Docosanoyl-CoA; Glycerol 3-phosphate; Heptadecanoyl-CoA; Hydrogen Ion; Isohexadecanoyl-CoA; LPA(22:0/0:0); NAD; NADH; PA(22:0/17:0); Phosphate; TG(22:0/17:0/i-16:0); Water

References
PMID 18238778, PMID 21873652, PMID 16214399, PMID 8944226, PMID 24549054, PMID 7772607, PMID 14702039, PMID 17974005

Pathway: De Novo Triacylglycerol Biosynthesis TG(22:0/17:0/i-16:0) (SMP0036132, PW037034)